pyruvate fermentation to acetone in an organism or community that the file does not name
Subsystem of GCA_003269275.1 (dienerlab/2026_strain_course), a genome-scale metabolic model of an organism or community that the file does not name. It holds 22 reactions and 2 genes.

reaction | equation | compartment | EC | gene rule | PMID
rxn00598_c0: Succinyl-CoA:acetyl-CoA C-acyltransferase | CoA + 3-Oxoadipyl-CoA → Acetyl-CoA + Succinyl-CoA | cytosol | 2.3.1.16, 2.3.1.9 | QLTS01000001_1_399 | -
rxn00178_c0: Acetyl-CoA:acetyl-CoA C-acetyltransferase | 2 Acetyl-CoA ⇌ CoA + Acetoacetyl-CoA | cytosol | 2.3.1.16, 2.3.1.9 | QLTS01000001_1_399 | -
rxn00990_c0: Acetoacetyl-CoA:acetate CoA-transferase | Acetate + Acetoacetyl-CoA ⇌ Acetyl-CoA + Acetoacetate | cytosol | 2.8.3.1, 2.8.3.8 | QLTS01000001_1_400 | -
rxn00676_c0: acetyl-CoA:propanoyl-CoA 2-C-acetyltransferase | Acetyl-CoA + Propionyl-CoA ⇌ CoA + 2-Methylacetoacetyl-CoA | cytosol | 2.3.1.16, 2.3.1.9 | QLTS01000001_1_399 | -
rxn00874_c0: butanoyl-CoA:acetyl-CoA C-butanoyltransferase | Acetyl-CoA + Butyryl-CoA ⇌ CoA + 3-Oxohexanoyl-CoA | cytosol | 2.3.1.16, 2.3.1.9 | QLTS01000001_1_399 | -
rxn02680_c0: Octanoyl-CoA:acetyl-CoA C-acyltransferase | Acetyl-CoA + Octanoyl-CoA ⇌ CoA + 3-Oxodecanoyl-CoA | cytosol | 2.3.1.16, 2.3.1.9 | QLTS01000001_1_399 | -
rxn02804_c0: myristoyl-CoA:acetylCoA C-myristoyltransferase | Acetyl-CoA + Myristoyl-CoA ⇌ CoA + 3-Oxopalmitoyl-CoA | cytosol | 2.3.1.16, 2.3.1.9 | QLTS01000001_1_399 | -
rxn03243_c0: Decanoyl-CoA:acetyl-CoA C-acyltransferase | Acetyl-CoA + Decanoyl-CoA ⇌ CoA + 3-Oxododecanoyl-CoA | cytosol | 2.3.1.16, 2.3.1.9 | QLTS01000001_1_399 | -
rxn03248_c0: Hexanoyl-CoA:acetyl-CoA C-acyltransferase | Acetyl-CoA + Hexanoyl-CoA ⇌ CoA + 3-Oxooctanoyl-CoA | cytosol | 2.3.1.16, 2.3.1.9 | QLTS01000001_1_399 | -
rxn03796_c0: rxn03796 | CoA + Benzoyl acetyl-CoA ⇌ H+ + Acetyl-CoA + Benzoyl-CoA | cytosol | 2.3.1.16, 2.3.1.9 | QLTS01000001_1_399 | -
rxn05831_c0: Acyl-CoA:acetyl-CoA C-acyltransferase | Acetyl-CoA + Acyl-CoA ⇌ CoA + 3-Oxoacyl-CoA | cytosol | 2.3.1.16, 2.3.1.9 | QLTS01000001_1_399 | -
rxn05938_c0: pyruvate ferredoxin oxidoreductase | H+ + CO2 + Acetyl-CoA + 2 Reducedferredoxin ⇌ Pyruvate + CoA + 2 Oxidizedferredoxin | cytosol | 1.2.7.1 | - | -
rxn06510_c0: Lauroyl-CoA:acetyl-CoA C-acyltransferase | Acetyl-CoA + Lauroyl-CoA ⇌ CoA + 3-Oxotetradecanoyl-CoA | cytosol | 2.3.1.16, 2.3.1.9 | QLTS01000001_1_399 | -
rxn07681_c0: rxn07681 | Acetyl-CoA + OPC6-CoA ⇌ CoA + 3-Oxo-OPC8-CoA | cytosol | 2.3.1.16, 2.3.1.9 | QLTS01000001_1_399 | -
rxn07685_c0: rxn07685 | Acetyl-CoA + OPC4-CoA ⇌ CoA + 3-Oxo-OPC6-CoA | cytosol | 2.3.1.16, 2.3.1.9 | QLTS01000001_1_399 | -
rxn07689_c0: rxn07689 | Acetyl-CoA + (+)-7-Isojasmonic acid CoA ⇌ CoA + 3-Oxo-OPC4-CoA | cytosol | 2.3.1.16, 2.3.1.9 | QLTS01000001_1_399 | -
rxn07727_c0: rxn07727 | Acetyl-CoA + (4Z,7Z,10Z,13Z,16Z,19Z)-Docosahexaenoyl-CoA ⇌ CoA + (6Z,9Z,12Z,15Z,18Z,21Z)-3-Oxotetracosahexa-6,9,12,15,18,21-enoyl-CoA | cytosol | 2.3.1.16, 2.3.1.9 | QLTS01000001_1_399 | -
rxn07743_c0: rxn07743 | Acetyl-CoA + (4Z,7Z,10Z,13Z,16Z)-Docosapentaenoyl-CoA ⇌ CoA + (6Z,9Z,12Z,15Z,18Z)-3-Oxotetracosapenta-6,9,12,15,18-enoyl-CoA | cytosol | 2.3.1.16, 2.3.1.9 | QLTS01000001_1_399 | -
rxn07880_c0: 7-methyl-3-oxo-6-octenoyl-CoA:acetyl-CoA C-acyltransferase | CoA + 7-Methyl-3-oxo-6-octenoyl-CoA ⇌ Acetyl-CoA + 5-Methylhex-4-enoyl-CoA | cytosol | 2.3.1.16, 2.3.1.9 | QLTS01000001_1_399 | -
rxn07884_c0: 3-methylcrotonyl-CoA:acetyl-CoA C-acyltransferase | CoA + 5-Methyl-3-oxo-4-hexenoyl-CoA ⇌ H+ + Acetyl-CoA + Dimethylacryloyl-CoA | cytosol | 2.3.1.16, 2.3.1.9 | QLTS01000001_1_399 | -
rxn03288_c0: acetyl-CoA C-acyltransferase, putative / 3-ketoacyl-CoA thiolase, putative | CoA + 3alpha,7alpha-Dihydroxy-5beta-24-oxocholestanoyl-CoA → Propionyl-CoA + Chenodeoxyglycocholoyl-CoA | cytosol | 2.3.1.16, 2.3.1.9 | QLTS01000001_1_399 | -
rxn08767_c0: 3-ketoacyl-CoA thiolase | CoA + 3-Oxostearoyl-CoA → H+ + Acetyl-CoA + Palmitoyl-CoA | cytosol | 2.3.1.16, 2.3.1.9 | QLTS01000001_1_399 | -